One subsystem of filtered-Reactions.tbl (DriesClose/Validation-PaRMMoSaHN), a genome-scale metabolic model of an organism or community that the file does not name: 27 reactions and 12 genes.

1. Butanoyl-CoA:(acceptor) 2,3-oxidoreductase, EC 1.3.1.44
   H+ + NADH + Crotonyl-CoA → NAD + Butyryl-CoA  (cytosol)
   Genes: OCPOBL_12825
   KEGG R01171; MetaNetX MNXR95305

2. butanoyl-CoA:acetyl-CoA C-butanoyltransferase, EC 2.3.1.9, 2.3.1.16
   Acetyl-CoA + Butyryl-CoA ⇌ CoA + 3-Oxohexanoyl-CoA  (cytosol)
   Genes: OCPOBL_18985
   KEGG R01177; MetaNetX MNXR95196

3. (S)-Hydroxyhexanoyl-CoA:NAD+ oxidoreductase, EC 1.1.1.35
   NAD + (S)-Hydroxyhexanoyl-CoA ⇌ H+ + NADH + 3-Oxohexanoyl-CoA  (cytosol)
   Genes: OCPOBL_18975
   KEGG R04748; MetaNetX MNXR100543

4. (S)-3-Hydroxybutanoyl-CoA:NAD+ oxidoreductase, EC 1.1.1.35
   NAD + (S)-3-Hydroxybutyryl-CoA ⇌ H+ + NADH + Acetoacetyl-CoA  (cytosol)
   Genes: OCPOBL_18975
   KEGG R01975; MetaNetX MNXR100541

5. Acetyl-CoA:acetyl-CoA C-acetyltransferase, EC 2.3.1.16, 2.3.1.9
   2 Acetyl-CoA ⇌ CoA + Acetoacetyl-CoA  (cytosol)
   Genes: OCPOBL_18985
   KEGG R00238; MetaNetX MNXR95194

6. (S)-3-Hydroxyhexadecanoyl-CoA:NAD+ oxidoreductase, EC 1.1.1.35
   NAD + (S)-3-Hydroxyhexadecanoyl-CoA ⇌ H+ + NADH + 3-Oxopalmitoyl-CoA  (cytosol)
   Genes: OCPOBL_18975
   KEGG R04737; MetaNetX MNXR100548

7. (S)-3-Hydroxydodecanoyl-CoA:NAD+ oxidoreductase, EC 1.1.1.35
   NAD + (S)-3-Hydroxydodecanoyl-CoA ⇌ H+ + NADH + 3-Oxododecanoyl-CoA  (cytosol)
   Genes: OCPOBL_18975
   KEGG R04741; MetaNetX MNXR100546

8. (S)-Hydroxydecanoyl-CoA:NAD+ oxidoreductase, EC 1.1.1.35
   NAD + (S)-Hydroxydecanoyl-CoA ⇌ H+ + NADH + 3-Oxodecanoyl-CoA  (cytosol)
   Genes: OCPOBL_18975
   KEGG R04743; MetaNetX MNXR100545

9. (S)-Hydroxyoctanoyl-CoA:NAD+ oxidoreductase, EC 1.1.1.35
   NAD + (S)-Hydroxyoctanoyl-CoA ⇌ H+ + NADH + 3-Oxooctanoyl-CoA  (cytosol)
   Genes: OCPOBL_18975
   KEGG R04745; MetaNetX MNXR100544

10. 3alpha,7alpha,24-trihydroxy-5beta-cholestanoyl-CoA:NAD+ oxidoreductase, EC 1.1.1.35
   NAD + 3alpha,7alpha,24-Trihydroxy-5beta-cholestanoyl-CoA ⇌ H+ + NADH + 3alpha,7alpha-Dihydroxy-5beta-24-oxocholestanoyl-CoA  (cytosol)
   Genes: OCPOBL_18975
   KEGG R04810; MetaNetX MNXR109134

11. 3alpha,7alpha,12alpha,24-tetrahydroxy-5beta-cholestanoyl-CoA:NAD+ oxidoreductase, EC 1.1.1.35
   NAD + 3alpha,7alpha,12alpha,24-Tetrahydroxy-5beta-cholestanoyl-CoA ⇌ H+ + NADH + 3alpha,7alpha,12alpha-Trihydroxy-5beta-24-oxocholestanoyl-CoA  (cytosol)
   Genes: OCPOBL_18975
   KEGG R04812; MetaNetX MNXR109136

12. 3alpha,7alpha,12alpha,24-tetrahydroxy-5beta-cholestanoyl-CoA:NAD+ oxidoreductase, EC 1.1.1.35
   NAD + (24R,25R)-3alpha,7alpha,12alpha,24-Tetrahydroxy-5beta-cholestan-26- oyl-CoA ⇌ H+ + NADH + 3alpha,7alpha,12alpha-Trihydroxy-5beta-24-oxocholestanoyl-CoA  (cytosol)
   Genes: OCPOBL_18975

13. (3S)-3-Hydroxyacyl-CoA:NAD+ oxidoreductase, EC 1.1.1.35
   NAD + (Hydroxymethylphenyl)succinyl-CoA ⇌ H+ + NADH + Benzoylsuccinyl-CoA  (cytosol)
   Genes: OCPOBL_18975
   KEGG R05575; MetaNetX MNXR109693

14. (S)-3-hydroxyacyl-CoA:NAD+ oxidoreductase, EC 1.1.1.35
   H+ + NADH + 3-Oxoadipyl-CoA → NAD + (3S)-3-Hydroxyadipyl-CoA  (cytosol)
   Genes: OCPOBL_18975
   KEGG R06941; MetaNetX MNXR100555

15. (3S)-3-Hydroxyacyl-CoA:NAD+ oxidoreductase, EC 1.1.1.35
   NAD + (S)-3-Hydroxyacyl-CoA ⇌ H+ + NADH + 3-Oxoacyl-CoA  (cytosol)
   Genes: OCPOBL_18975
   KEGG R01778; MetaNetX MNXR100551

16. (S)-3-Hydroxytetradecanoyl-CoA:NAD+ oxidoreductase, EC 1.1.1.35
   H+ + NADH + 3-Oxotetradecanoyl-CoA → NAD + (S)-3-Hydroxytetradecanoyl-CoA  (cytosol)
   Genes: OCPOBL_18975
   KEGG R04739; MetaNetX MNXR100547

17. rxn07680, EC 1.1.1.35
   NAD + 3-Hydroxy-OPC8-CoA ⇌ H+ + NADH + 3-Oxo-OPC8-CoA  (cytosol)
   Genes: OCPOBL_18975
   KEGG R07890; MetaNetX MNXR111473

18. rxn07684, EC 1.1.1.35
   NAD + 3-Hydroxy-OPC6-CoA ⇌ H+ + NADH + 3-Oxo-OPC6-CoA  (cytosol)
   Genes: OCPOBL_18975
   KEGG R07894; MetaNetX MNXR111477

19. rxn07688, EC 1.1.1.35
   NAD + 3-Hydroxy-OPC4-CoA ⇌ H+ + NADH + 3-Oxo-OPC4-CoA  (cytosol)
   Genes: OCPOBL_18975
   KEGG R07898; MetaNetX MNXR111481

20. 3-hydroxy-5-methylhex-4-enoyl-CoA:NAD+ oxidoreductase, EC 1.1.1.35
   NAD + 3-Hydroxy-5-methylhex-4-enoyl-CoA ⇌ H+ + NADH + 5-Methyl-3-oxo-4-hexenoyl-CoA  (cytosol)
   Genes: OCPOBL_18975
   KEGG R08094; MetaNetX MNXR111673

21. 3-hydroxyacyl-CoA dehydrogenase (3-oxooctadecanoyl-CoA), EC 1.1.1.35
   NAD + (S)-3-Hydroxyoctadecanoyl-CoA → H+ + NADH + 3-Oxostearoyl-CoA  (cytosol)
   Genes: OCPOBL_18975

22. trans-2-hexenoyl-CoA  reductase (NAD+), EC 1.3.1.44
   H+ + NADH + (2E)-Hexenoyl-CoA → NAD + Hexanoyl-CoA  (cytosol)
   Genes: OCPOBL_12825
   MetaNetX MNXR117632

23. 3-Hydroxy-2-methylpropanoate:NAD+ oxidoreductase, EC 1.1.1.35
   NAD + (2R)-3-hydroxy-2-methylpropanoate ⇌ H+ + NADH + (2S)-2-methyl-3-oxopropanoate  (cytosol)
   Genes: OCPOBL_18975

24. trans-2-enoyl-CoA reductase (NAD+), EC 1.3.1.44
   H+ + NADH + 4-methylpent-2-enoyl-CoA → NAD + 4-methylpentanoyl-CoA  (cytosol)
   Genes: OCPOBL_12825

25. pyruvate ferredoxin oxidoreductase, EC 1.2.7.1, 1.2.7.2
   CO2 + H+ + Acetyl-CoA + 2 Reducedferredoxin ⇌ Pyruvate + CoA + 2 Oxidizedferredoxin  (cytosol)
   Genes: OCPOBL_25175

26. PDH2, EC 1.2.7.1, 1.2.7.2
   Pyruvate + 2 H+ + CoA + FMN → CO2 + Acetyl-CoA + FMNH2  (cytosol)
   Genes: OCPOBL_25175

27. 2-oxobutanoate:ferredoxin 2-oxidoreductase (CoA-propionylating), EC 1.2.7.1, 1.2.7.2
   CoA + 2-Oxobutyrate + 2 Oxidizedferredoxin → CO2 + H+ + Propionyl-CoA + 2 Reducedferredoxin  (cytosol)
   Genes: (OCPOBL_00450 or OCPOBL_19105 or OCPOBL_28265) and (OCPOBL_00455 or OCPOBL_19100 or OCPOBL_28270) and (OCPOBL_03960 or OCPOBL_26950) and OCPOBL_25175

Subsystem: pyruvate fermentation to hexanol (engineered)